Riboflavin metabolism in Saccharomyces cerevisiae S288C
Subsystem of The Consensus Genome-Scale Metabolic Model of Yeast (cltorrealba/DC_dFBA_Zenteno), a genome-scale metabolic model of Saccharomyces cerevisiae S288C. It holds 16 reactions and 15 genes.

1. 3,4-dihydroxy-2-butanone-4-phosphate synthase (r_0038), EC 4.1.99.12
   D-ribulose 5-phosphate => 2-hydroxy-3-oxobutyl phosphate + formate + H+  (cytoplasm)
   Genes: RIB3 [YDR487C]
   Evidence: PMID 12595523

2. riboflavin synthase (r_0967), EC 2.5.1.78
   2-hydroxy-3-oxobutyl phosphate + 5-amino-6-(D-ribitylamino)uracil => 6,7-dimethyl-8-(1-D-ribityl)lumazine + H+ + 2 H2O + phosphate  (cytoplasm)
   Genes: RIB4 [YOL143C]
   Note: model.S(601,738) curated (PR #222)

3. riboflavin synthase (r_0968), EC 2.5.1.9
   2 6,7-dimethyl-8-(1-D-ribityl)lumazine + H+ => 5-amino-6-(D-ribitylamino)uracil + riboflavin  (cytoplasm)
   Genes: RIB5 [YBR256C]
   Note: model.S(601,739) curated (PR #222)

4. riboflavin kinase (r_0965), EC 2.7.1.26
   ATP + riboflavin => ADP + FMN + H+  (cytoplasm)
   Genes: FMN1 [YDR236C]

5. FMN adenylyltransferase (r_0440), EC 2.7.7.2
   ATP + FMN + H+ => diphosphate + FAD  (cytoplasm)
   Genes: FAD1 [YDL045C]

6. FMN reductase (r_0441), EC 1.5.1.39
   FMN + 2 H+ + NADH => FMNH2 + NAD  (cytoplasm)
   Genes: LOT6 [YLR011W]
   Evidence: PMID 15184374
   Note: model.S(601,338) curated (PR #222)

7. FMN reductase (r_0442), EC 1.5.1.39
   FMN + 2 H+ + NADPH => FMNH2 + NADP(+)  (cytoplasm)
   Genes: LOT6 [YLR011W]
   Evidence: PMID 15184374
   Note: model.S(601,339) curated (PR #222)

8. riboflavin-5-phosphate phosphohydrolase (r_4216), EC 3.1.3.2
   FMN + H2O <=> phosphate + riboflavin  (cytoplasm)
   Genes: DIA3 [YDL024C]
   Note: added after new annotation (PR #142)

9. acid phosphatase (secreted) (r_0116), EC 3.1.3.2
   FMN + H2O => phosphate + riboflavin  (extracellular)
   Genes: PHO5 [YBR093C] or PHO11 [YAR071W] or PHO3 [YBR092C] or PHO12 [YHR215W]
   Evidence: PMID 13405892

10. GTP cyclohydrolase II (r_0525), EC 3.5.4.25
   GTP + 3 H2O => 2,5-diamino-4-hydroxy-6-(5-phosphoribosylamino)pyrimidine + diphosphate + formate + 2 H+  (cytoplasm)
   Genes: RIB1 [YBL033C]

11. 2,5-diamino-6-ribosylamino-4(3H)-pyrimidinone 5'-phosphate reductase (NADPH) (r_0015), EC 1.1.1.302
   2,5-diamino-4-hydroxy-6-(5-phosphoribosylamino)pyrimidine + H+ + NADPH => 2,5-diamino-6-(5-phosphono)ribitylamino-4(3H)-pyrimidinone + NADP(+)  (cytoplasm)
   Genes: RIB7 [YBR153W]
   Evidence: PMID 9068650

12. 2,5-diamino-6-ribitylamino-4(3H)-pyrimidinone 5'-phosphate deaminase (r_0014), EC 3.5.4.26, 5.4.99.28
   2,5-diamino-6-(5-phosphono)ribitylamino-4(3H)-pyrimidinone + H+ + H2O => 5-amino-6-(5-phosphoribitylamino)uracil + ammonium  (cytoplasm)
   Genes: RIB2 [YOL066C]
   Evidence: PMID 9068650
   Note: KEGG ID curated (PR #220)

13. pyrimidine phosphatase (r_2030)
   5-amino-6-(5-phosphoribitylamino)uracil + H2O => 5-amino-6-(D-ribitylamino)uracil + phosphate  (cytoplasm)

14. riboflavin kinase (r_0966), EC 2.7.1.26
   ATP + riboflavin => ADP + FMN + H+  (mitochondrion)
   Genes: FMN1 [YDR236C]

15. FMN adenylyltransferase (r_1790)
   ATP + FMN + H+ => diphosphate + FAD  (mitochondrion)
   Genes: FAD1 [YDL045C]

16. flavin prenyltransferase (r_4754), EC 2.5.1.129
   dimethylallyl phosphate + FMNH2 <=> phosphate + prenylated FMNH2  (mitochondrion)
   Genes: PAD1 [YDR538W]
   Note: New rxns from databases curation (PR #304)